One subsystem of Path2Models BMID000000141602, a genome-scale metabolic model of Chloroflexus aggregans (strain MD-66 / DSM 9485): 2 reactions and 1 gene.
The model assigns no subsystems; reactions are grouped by the KEGG pathway of their KEGG reaction, so a group may be only a fragment of its pathway. Arrows are two-way because the pipeline did not curate directions.

- 2 Farnesyl diphosphate ⇌ diphosphate(3-) + presqualene diphosphate in the intracellular. farnesyl-diphosphate:farnesyl-diphosphate farnesyltransferase (EC 2.5.1.-, 2.5.1.103, 2.5.1.21, 2.5.1.96), encoded by MetaCyc_GHS8_946_MONOMER.
- H(+) + presqualene diphosphate + NADPH ⇌ diphosphate(3-) + squalene + NADP(+) in the intracellular. presqualene-diphosphate diphosphate-lyase (reducing, squalene-forming) (EC 1.3.1.-, 1.3.1.96, 2.5.1.21), encoded by MetaCyc_GHS8_946_MONOMER.

Subsystem: Steroid biosynthesis